One subsystem of AGORA 1.03 Streptococcus cristatus ATCC 51100, a genome-scale metabolic model of Streptococcus cristatus ATCC 51100: 24 reactions and 14 genes.

- L-aspartate(1-) + Carbamoyl phosphate → N-Carbamoyl-L-aspartate + H+ + phosphate in the cytosol. aspartate carbamoyltransferase (EC 2.1.3.2), encoded by 889201.3.peg.1420.
- (S)-dihydroorotate + H2O ⇌ N-Carbamoyl-L-aspartate + H+ in the cytosol. Dihydroorotase (EC 3.5.2.3), encoded by 889201.3.peg.1152.
- ATP + L-glutamine + H2O + UTP → ADP + CTP + L-glutamate(1-) + 2 H+ + phosphate in the cytosol. CTP Synthase (Glutamine) (EC 6.3.4.2), no gene assigned.
- (S)-dihydroorotate + Ubiquinone-8 → Orotate + Ubiquinol-8 in the cytosol. dihydoorotic acid dehydrogenase (quinone8), encoded by 889201.3.peg.1144 or 889201.3.peg.1145.
- Orotate + 5-Phospho-alpha-D-ribose 1-diphosphate → Orotidine 5-phosphate + Diphosphate in the cytosol. Orotidine-5-phosphate pyrophosphate phosphoribosyltransferase, encoded by 889201.3.peg.1147.
- H+ + Orotidine 5-phosphate → CO2 + UMP in the cytosol. Orotidine-5-Phosphate Decarboxylase (EC 4.1.1.23), encoded by 889201.3.peg.1146.
- (S)-dihydroorotate + Menaquinone 8 → Menaquinol 8 + Orotate in the cytosol. dihydroorotic acid (menaquinone-8), encoded by 889201.3.peg.1144 or 889201.3.peg.1145.
- (S)-dihydroorotate + Fumarate → Orotate + Succinate in the cytosol. Fumarate dependent DHORD (EC 1.3.98.1), encoded by 889201.3.peg.129.
- GTP + Thymidine → dTMP + GDP + H+ in the cytosol. thymidine kinase GTPThymidine, no gene assigned.
- ATP + Uridine → ADP + H+ + UMP in the cytosol. Uridine Kinase (ATP:Uridine) (EC 2.7.1.213, 2.7.1.48), encoded by g.3631.peg.849.
- Cytidine + dCTP → CMP + dCDP + H+ in the cytosol. cytidine kinase (dCTP:Cytidine), encoded by g.3631.peg.849.
- Cytidine + dUTP → CMP + dUDP + H+ in the cytosol. cytidine kinase (dUTP:Cytidine), encoded by g.3631.peg.849.
- Cytidine + dATP → CMP + dADP + H+ in the cytosol. cytidine kinase (dATP:Cytidine), encoded by g.3631.peg.849.
- Cytidine + dGTP → CMP + dGDP + H+ in the cytosol. cytidine kinase (dGTP:Cytidine), encoded by g.3631.peg.849.
- Cytidine + dTTP → CMP + dTDP + H+ in the cytosol. cytidine kinase (dTTP:Cytidine), encoded by g.3631.peg.849.
- GTP + Uridine → GDP + H+ + UMP in the cytosol. uridine kinase (GTP:Uridine) (EC 2.7.1.48), encoded by g.3631.peg.849.
- ITP(3-) + Uridine → H+ + IDP(3-) + UMP in the cytosol. Urik3 (EC 2.7.1.48), encoded by g.3631.peg.849.
- Uridine + UTP → H+ + UDP + UMP in the cytosol. uridine kinase (UTP:Uridine), encoded by g.3631.peg.849.
- dCTP + Uridine → dCDP + H+ + UMP in the cytosol. uridine kinase (dCTP:Uridine), encoded by g.3631.peg.849.
- dUTP + Uridine → dUDP + H+ + UMP in the cytosol. uridine kinase (dUTP:Uridine), encoded by g.3631.peg.849.
- dATP + Uridine → dADP + H+ + UMP in the cytosol. uridine kinase (dATP:Uridine), encoded by g.3631.peg.849.
- dGTP + Uridine → dGDP + H+ + UMP in the cytosol. uridine kinase (dGTP:Uridine), encoded by g.3631.peg.849.
- dTTP + Uridine → dTDP + H+ + UMP in the cytosol. uridine kinase (dTTP:Uridine), encoded by g.3631.peg.849.
- alpha-D-Ribose 5-phosphate + uracil ⇌ H2O + Pseudouridine 5-phosphate in the cytosol. yUMP synthetase, encoded by (g.3631.peg.957 and g.3631.peg.1860) or (g.3631.peg.589 and unknown genes and (g.3631.peg.894 or g.3631.peg.55) and unknown gene and g.3631.peg.371).

Subsystem: Pyrimidine synthesis